Biosynthesis of secondary metabolites - Sinorhizobium chiapasense (part 3 of 3)
KEGG pathway schp01110
Organism: Sinorhizobium chiapasense (Prokaryotes > Bacteria > Alphaproteobacteria > Sinorhizobium)
The steps and any description are KEGG's general ones. This genome's genes are matched to them by orthology.

Further reactions
* ADP <=> ATP. ATP + NDP <=> ADP + Nucleoside triphosphate (R00331, EC 2.7.4.6). Catalysed by nucleoside-diphosphate kinase: ndk (RB548_04955).
* L-Ornithine <=> L-Glutamate 5-semialdehyde. L-Ornithine + 2-Oxoglutarate <=> L-Glutamate 5-semialdehyde + L-Glutamate (R00667, EC 2.6.1.13). Catalysed by ornithine--oxo-acid transaminase: rocD (RB548_17095).
* L-Glutamate 5-semialdehyde <=> L-Glutamyl 5-phosphate. L-Glutamate 5-semialdehyde + Orthophosphate + NADP+ <=> L-Glutamyl 5-phosphate + NADPH + H+ (R03313, EC 1.2.1.41). Catalysed by glutamate-5-semialdehyde dehydrogenase: RB548_17590.
* N-Acetyl-L-glutamate 5-semialdehyde <=> N-Acetyl-L-glutamate 5-phosphate. N-Acetyl-L-glutamate 5-semialdehyde + Orthophosphate + NADP+ <=> N-Acetyl-L-glutamate 5-phosphate + NADPH + H+ (R03443, EC 1.2.1.38). Catalysed by N-acetyl-gamma-glutamyl-phosphate reductase: argC (RB548_05330).
* L-Ornithine <=> Putrescine. L-Ornithine <=> Putrescine + CO2 (R00670, EC 4.1.1.17). Catalysed by ornithine decarboxylase: odc2 (RB548_16135).
* sn-Glycerol 3-phosphate <=> Glycerone phosphate. sn-Glycerol 3-phosphate + NAD+ <=> Glycerone phosphate + NADH + H+ (R00842, EC 1.1.1.94). Catalysed by glycerol-3-phosphate dehydrogenase (NAD(P)+): RB548_17430.
* sn-Glycerol 3-phosphate <=> Glycerone phosphate. sn-Glycerol 3-phosphate + NADP+ <=> Glycerone phosphate + NADPH + H+ (R00844, EC 1.1.1.94). Catalysed by glycerol-3-phosphate dehydrogenase (NAD(P)+): RB548_17430.
* sn-Glycerol 3-phosphate <=> Glycerone phosphate. sn-Glycerol 3-phosphate + FAD <=> Glycerone phosphate + FADH2 (R00848, EC 1.1.5.3). Catalysed by glycerol-3-phosphate dehydrogenase: glpD (RB548_17145).
* sn-Glycerol 3-phosphate <=> 1-Acyl-sn-glycerol 3-phosphate. Acyl phosphate + sn-Glycerol 3-phosphate <=> 1-Acyl-sn-glycerol 3-phosphate + Orthophosphate (R12241, EC 2.3.1.275). Catalysed by acyl phosphate:glycerol-3-phosphate acyltransferase: plsY (RB548_05670).
* D-Ribulose 5-phosphate <=> D-Xylulose 5-phosphate (R01529, EC 5.1.3.1). Catalysed by ribulose-phosphate 3-epimerase: rpe (RB548_08015), rpe (RB548_31690).
* 2-Polyprenyl-6-methoxyphenol <=> 2-Polyprenyl-6-methoxy-1,4-benzoquinone. 2-Polyprenyl-6-methoxyphenol + Oxygen <=> 2-Polyprenyl-6-methoxy-1,4-benzoquinone + H2O (R08773, EC 1.14.13.-). Catalysed by 2-octaprenyl-6-methoxyphenol hydroxylase: RB548_07155, RB548_17730.
* 2-Polyprenyl-6-methoxy-1,4-benzoquinone <=> 2-Polyprenyl-3-methyl-6-methoxy-1,4-benzoquinone. 2-Polyprenyl-6-methoxy-1,4-benzoquinone + S-Adenosyl-L-methionine <=> 2-Polyprenyl-3-methyl-6-methoxy-1,4-benzoquinone + S-Adenosyl-L-homocysteine (R08774). Catalysed by demethylmenaquinone methyltransferase / 2-methoxy-6-polyprenyl-1,4-benzoquinol methylase: ubiE.
* D-Fructose 1,6-bisphosphate <=> Glycerone phosphate + D-Glyceraldehyde 3-phosphate (R01068, EC 4.1.2.13). Catalysed by fructose-bisphosphate aldolase, class I: RB548_15530; fructose-bisphosphate aldolase, class II: fba (RB548_28855), fba (RB548_31670).
* D-Glyceraldehyde 3-phosphate <=> Glycerone phosphate (R01015, EC 5.3.1.1). Catalysed by triosephosphate isomerase (TIM): tpiA (RB548_06390).
* D-Glyceraldehyde 3-phosphate <=> 3-Phospho-D-glyceroyl phosphate. D-Glyceraldehyde 3-phosphate + Orthophosphate + NAD+ <=> 3-Phospho-D-glyceroyl phosphate + NADH + H+ (R01061, EC 1.2.1.12). Catalysed by glyceraldehyde 3-phosphate dehydrogenase (phosphorylating): gap (RB548_15515).
* D-Glyceraldehyde 3-phosphate + D-Fructose 6-phosphate <=> D-Erythrose 4-phosphate + D-Xylulose 5-phosphate. D-Fructose 6-phosphate + D-Glyceraldehyde 3-phosphate <=> D-Erythrose 4-phosphate + D-Xylulose 5-phosphate (R01067, EC 2.2.1.1). Catalysed by transketolase: tkt (RB548_15510), tkt (RB548_31665).
* D-Glyceraldehyde 3-phosphate + Sedoheptulose 7-phosphate <=> D-Xylulose 5-phosphate + D-Ribose 5-phosphate. Sedoheptulose 7-phosphate + D-Glyceraldehyde 3-phosphate <=> D-Ribose 5-phosphate + D-Xylulose 5-phosphate (R01641, EC 2.2.1.1). Catalysed by transketolase: tkt.
* D-Ribose 5-phosphate <=> 5-Phospho-alpha-D-ribose 1-diphosphate. ATP + D-Ribose 5-phosphate <=> AMP + 5-Phospho-alpha-D-ribose 1-diphosphate (R01049, EC 2.7.6.1). Catalysed by ribose-phosphate pyrophosphokinase: RB548_13375.
* D-Ribose 5-phosphate <=> D-Ribulose 5-phosphate (R01056, EC 5.3.1.6). Catalysed by ribose 5-phosphate isomerase A: rpiA (RB548_08480).
* D-Glyceraldehyde 3-phosphate + Sedoheptulose 7-phosphate <=> D-Erythrose 4-phosphate + D-Fructose 6-phosphate. Sedoheptulose 7-phosphate + D-Glyceraldehyde 3-phosphate <=> D-Erythrose 4-phosphate + D-Fructose 6-phosphate (R08575, EC 2.2.1.2). Catalysed by transaldolase: fsa (RB548_17295).
* D-Fructose 6-phosphate <=> D-Fructose 1,6-bisphosphate. D-Fructose 1,6-bisphosphate + H2O <=> D-Fructose 6-phosphate + Orthophosphate (R00762, EC 3.1.3.11). Catalysed by fructose-1,6-bisphosphatase I: RB548_31655.
* D-Fructose 6-phosphate <=> D-Fructose 1,6-bisphosphate. Diphosphate + D-Fructose 6-phosphate <=> Orthophosphate + D-Fructose 1,6-bisphosphate (R00764, EC 2.7.1.90). Catalysed by diphosphate-dependent phosphofructokinase: RB548_12590.
* 2-Oxoadipate <=> Glutaryl-CoA. 2-Oxoadipate + CoA + NAD+ <=> Glutaryl-CoA + CO2 + NADH + H+ (R01933, EC 1.2.1.-). Catalysed by dihydrolipoyl dehydrogenase: lpdA; 2-oxoglutarate dehydrogenase E2 component (dihydrolipoamide succinyltransferase): odhB.
* Glutaryl-CoA <=> Crotonoyl-CoA. Glutaryl-CoA + Electron-transferring flavoprotein <=> Crotonoyl-CoA + Reduced electron-transferring flavoprotein + CO2 (R02488, EC 1.3.8.6). Catalysed by glutaryl-CoA dehydrogenase: RB548_01850, RB548_28925.
* Indole <=> L-Tryptophan. L-Serine + Indole <=> L-Tryptophan + H2O (R00674, EC 4.2.1.20). Catalysed by tryptophan synthase alpha chain: trpA; tryptophan synthase beta chain: trpB.
* L-Arginine <=> Urea + L-Ornithine. L-Arginine + H2O <=> L-Ornithine + Urea (R00551, EC 3.5.3.1). Catalysed by arginase: RB548_11275, rocF (RB548_17090), RB548_25285.
* L-Arginine <=> L-Citrulline. L-Arginine + H2O <=> L-Citrulline + Ammonia (R00552, EC 3.5.3.6). Catalysed by arginine deiminase: arcA (RB548_19735).
* Agmatine <=> Putrescine. Agmatine + H2O <=> Putrescine + Urea (R01157, EC 3.5.3.11). Catalysed by agmatinase: speB (RB548_05335).
* Propanoyl-CoA <=> (S)-Methylmalonyl-CoA. ATP + Propanoyl-CoA + HCO3- <=> ADP + Orthophosphate + (S)-Methylmalonyl-CoA (R01859, EC 6.4.1.3). Catalysed by propionyl-CoA carboxylase alpha subunit: RB548_25875; propionyl-CoA carboxylase beta subunit: RB548_25885.
* Prephenate <=> 3-(4-Hydroxyphenyl)pyruvate. Prephenate + NAD+ <=> 3-(4-Hydroxyphenyl)pyruvate + CO2 + NADH + H+ (R01728, EC 1.3.1.12). Catalysed by cyclohexadieny/prephenate dehydrogenase: RB548_15050.
* Isocitrate <=> Oxalosuccinate. Isocitrate + NADP+ <=> Oxalosuccinate + NADPH + H+ (R01899, EC 1.1.1.42). Catalysed by isocitrate dehydrogenase: RB548_08175.
* Oxalosuccinate <=> 2-Oxoglutarate. Oxalosuccinate <=> 2-Oxoglutarate + CO2 (R00268, EC 1.1.1.42). Catalysed by isocitrate dehydrogenase: RB548_08175.
* (S)-Malate <=> Fumarate. (S)-Malate <=> Fumarate + H2O (R01082, EC 4.2.1.2). Catalysed by fumarate hydratase, class II: fumC (RB548_08500).
* D-Glucose 1-phosphate <=> alpha-D-Glucose 6-phosphate (R00959, EC 5.4.2.2). Catalysed by phosphoglucomutase: RB548_15970.
* alpha-D-Glucose 6-phosphate <=> beta-D-Glucose 6-phosphate (R02739, EC 5.3.1.9). Catalysed by glucose-6-phosphate isomerase: pgi (RB548_00615).
* beta-D-Glucose 6-phosphate <=> D-Glucono-1,5-lactone 6-phosphate. beta-D-Glucose 6-phosphate + NADP+ <=> D-Glucono-1,5-lactone 6-phosphate + NADPH + H+ (R02736, EC 1.1.1.363, 1.1.1.49). Catalysed by glucose-6-phosphate 1-dehydrogenase: zwf (RB548_01660).
* D-Glucono-1,5-lactone 6-phosphate <=> 6-Phospho-D-gluconate. D-Glucono-1,5-lactone 6-phosphate + H2O <=> 6-Phospho-D-gluconate (R02035, EC 3.1.1.31). Catalysed by 6-phosphogluconolactonase: pgl (RB548_01655).
* 6-Phospho-D-gluconate <=> D-Ribulose 5-phosphate. 6-Phospho-D-gluconate + NADP+ <=> D-Ribulose 5-phosphate + CO2 + NADPH + H+ (R01528, EC 1.1.1.44). Catalysed by 6-phosphogluconate dehydrogenase: gndA (RB548_08880).
* 6-Phospho-D-gluconate <=> D-Ribulose 5-phosphate. 6-Phospho-D-gluconate + NAD+ <=> D-Ribulose 5-phosphate + CO2 + NADH + H+ (R10221, EC 1.1.1.343). Catalysed by 6-phosphogluconate dehydrogenase: gndA.
* beta-D-Glucose 6-phosphate <=> D-Glucono-1,5-lactone 6-phosphate. beta-D-Glucose 6-phosphate + NAD+ <=> D-Glucono-1,5-lactone 6-phosphate + NADH + H+ (R10907, EC 1.1.1.363). Catalysed by glucose-6-phosphate 1-dehydrogenase: zwf.
* alpha-D-Glucose 6-phosphate <=> beta-D-Fructose 6-phosphate (R02740, EC 5.3.1.9). Catalysed by glucose-6-phosphate isomerase: pgi.
* alpha-D-Glucose 6-phosphate <=> D-Fructose 6-phosphate (R13199, EC 5.3.1.9). Catalysed by glucose-6-phosphate isomerase: pgi.
* D-Glucose 1-phosphate <=> D-Glucose 6-phosphate (R08639, EC 5.4.2.2). Catalysed by phosphoglucomutase: RB548_15970.
* D-Glucose 6-phosphate <=> D-Glucose. ATP + D-Glucose <=> ADP + D-Glucose 6-phosphate (R00299, EC 2.7.1.2). Catalysed by glucokinase: RB548_19360.
* D-Gluconic acid <=> 6-Phospho-D-gluconate. ATP + D-Gluconic acid <=> ADP + 6-Phospho-D-gluconate (R01737, EC 2.7.1.12). Catalysed by gluconokinase: RB548_28990, RB548_31255.
* D-Glucose <=> D-Glucono-1,5-lactone. D-Glucose + Ubiquinone <=> D-Glucono-1,5-lactone + Ubiquinol (R06620, EC 1.1.5.2). Catalysed by quinoprotein glucose dehydrogenase: RB548_03695.
* D-Glucose 6-phosphate <=> D-Fructose 6-phosphate (R00771, EC 5.3.1.9). Catalysed by glucose-6-phosphate isomerase: pgi.
* 1D-myo-Inositol 3-phosphate <=> myo-Inositol. 1D-myo-Inositol 3-phosphate + H2O <=> myo-Inositol + Orthophosphate (R01187, EC 3.1.3.25). Catalysed by myo-inositol-1(or 4)-monophosphatase: RB548_02720, RB548_15595, RB548_29885.
* myo-Inositol <=> 2,4,6/3,5-Pentahydroxycyclohexanone. myo-Inositol + NAD+ <=> 2,4,6/3,5-Pentahydroxycyclohexanone + NADH + H+ (R01183, EC 1.1.1.18). Catalysed by myo-inositol 2-dehydrogenase / D-chiro-inositol 1-dehydrogenase: iolG (RB548_13925), RB548_23120, RB548_31590.
* Starch <=> D-Glucose 1-phosphate. Starch + Orthophosphate <=> Amylose + D-Glucose 1-phosphate (R02111, EC 2.4.1.1). Catalysed by glycogen phosphorylase: RB548_15950.
* L-Homoserine <=> O-Succinyl-L-homoserine. Succinyl-CoA + L-Homoserine <=> CoA + O-Succinyl-L-homoserine (R01777, EC 2.3.1.46). Catalysed by homoserine O-succinyltransferase/O-acetyltransferase: metA (RB548_17695).
* Succinate <=> Succinyl-CoA. ATP + Succinate + CoA <=> ADP + Orthophosphate + Succinyl-CoA (R00405, EC 6.2.1.5). Catalysed by succinyl-CoA synthetase alpha subunit: sucD (RB548_17360); succinyl-CoA synthetase beta subunit: sucC (RB548_17365).
* Succinate <=> Fumarate. Quinone + Succinate <=> Hydroquinone + Fumarate (R02164, EC 1.3.5.1). Catalysed by succinate dehydrogenase flavoprotein subunit: sdhA (RB548_17395); succinate dehydrogenase iron-sulfur subunit: RB548_17390; succinate dehydrogenase cytochrome b subunit: sdhC (RB548_17405); succinate dehydrogenase membrane anchor subunit: sdhD (RB548_17400).
* L-Threonine <=> Glycine. L-Threonine <=> Glycine + Acetaldehyde (R00751, EC 4.1.2.48). Catalysed by threonine aldolase: RB548_15790.
* L-Threonine <=> 2-Oxobutanoate. L-Threonine <=> 2-Oxobutanoate + Ammonia (R00996, EC 4.3.1.19). Catalysed by threonine dehydratase: ilvA, RB548_20455, RB548_28405, eutB.
* Penicillin <=> Penicilloic acid. Penicillin + H2O <=> Penicilloic acid (R06363, EC 3.5.2.6). Catalysed by beta-lactamase class A: bla (RB548_03685).
* Fe-coproporphyrin III <=> Coproporphyrin III. Fe-coproporphyrin III + 2 H+ <=> Coproporphyrin III + Fe2+ (R11329, EC 4.99.1.9). Catalysed by protoporphyrin/coproporphyrin ferrochelatase: hemH.
* Aminofructose 6-phosphate <=> Iminoerythrose 4-phosphate. Aminofructose 6-phosphate + D-Ribose 5-phosphate <=> Iminoerythrose 4-phosphate + Sedoheptulose 7-phosphate (R06590, EC 2.2.1.1). Catalysed by transketolase: tkt.
* AMP <=> ADP. ATP + AMP <=> 2 ADP (R00127, EC 2.7.4.3). Catalysed by adenylate kinase: RB548_06065.
* IMP <=> 1-(5'-Phosphoribosyl)-5-formamido-4-imidazolecarboxamide. IMP + H2O <=> 1-(5'-Phosphoribosyl)-5-formamido-4-imidazolecarboxamide (R01127, EC 3.5.4.10). Catalysed by phosphoribosylaminoimidazolecarboxamide formyltransferase / IMP cyclohydrolase: purH (RB548_18350).
* IMP <=> Xanthosine 5'-phosphate. IMP + NAD+ + H2O <=> Xanthosine 5'-phosphate + NADH + H+ (R01130, EC 1.1.1.205). Catalysed by IMP dehydrogenase: guaB (RB548_02505).
* Xanthosine 5'-phosphate <=> Xanthine. Xanthosine 5'-phosphate + Diphosphate <=> Xanthine + 5-Phospho-alpha-D-ribose 1-diphosphate (R02142, EC 2.4.2.22, 2.4.2.8). Catalysed by hypoxanthine phosphoribosyltransferase: hpt (RB548_15010); xanthine phosphoribosyltransferase: gpt (RB548_07300).
* Xanthosine 5'-phosphate <=> Xanthosine. Xanthosine 5'-phosphate + H2O <=> Xanthosine + Orthophosphate (R02719, EC 3.1.3.5). Catalysed by 5'/3'-nucleotidase: surE (RB548_06855); 5'-nucleotidase / UDP-sugar diphosphatase: RB548_15735.
* Xanthosine <=> Xanthine. Xanthosine + Orthophosphate <=> Xanthine + alpha-D-Ribose 1-phosphate (R02297, EC 2.4.2.1). Catalysed by purine-nucleoside phosphorylase: RB548_19215.
* Sulfate <=> Adenylyl sulfate. ATP + Sulfate <=> Diphosphate + Adenylyl sulfate (R00529, EC 2.7.7.4). Catalysed by bifunctional enzyme CysN/CysC: cysN (RB548_24610), cysN (RB548_31075); sulfate adenylyltransferase subunit 1: cysN (RB548_03445); sulfate adenylyltransferase subunit 2: cysD (RB548_03450), cysD (RB548_24615), cysD (RB548_31080).
* L-Asparagine <=> L-Aspartate. ATP + L-Aspartate + L-Glutamine + H2O <=> AMP + Diphosphate + L-Asparagine + L-Glutamate (R00578, EC 6.3.5.4). Catalysed by asparagine synthase (glutamine-hydrolysing): asnB (RB548_19110), asnB (RB548_24025), asnB (RB548_24420).
* N-Acetylornithine <=> L-Ornithine. N-Acetylornithine + H2O <=> Acetate + L-Ornithine (R00669, EC 3.5.1.16). Catalysed by acetylornithine deacetylase: RB548_22305, RB548_22345, argE (RB548_28315).
* Ethanol <=> Acetaldehyde. Ethanol + NADP+ <=> Acetaldehyde + NADPH + H+ (R00746, EC 1.1.1.2). Catalysed by alcohol dehydrogenase (NADP+): RB548_15185.
* Ethanol <=> Acetaldehyde. Ethanol + NAD+ <=> Acetaldehyde + NADH + H+ (R00754, EC 1.1.1.1). Catalysed by S-(hydroxymethyl)glutathione dehydrogenase / alcohol dehydrogenase: RB548_06155, RB548_31740; alcohol dehydrogenase, propanol-preferring: adhP (RB548_02515), RB548_03610, adhP (RB548_10530), RB548_31355.
* 5-Phosphoribosylamine <=> 5-Phospho-alpha-D-ribose 1-diphosphate. 5-Phosphoribosylamine + Diphosphate + L-Glutamate <=> L-Glutamine + 5-Phospho-alpha-D-ribose 1-diphosphate + H2O (R01072, EC 2.4.2.14). Catalysed by amidophosphoribosyltransferase: purF (RB548_04770).
* L-Leucine <=> 4-Methyl-2-oxopentanoate. L-Leucine + 2-Oxoglutarate <=> 4-Methyl-2-oxopentanoate + L-Glutamate (R01090, EC 2.6.1.42). Catalysed by branched-chain amino acid aminotransferase: RB548_03615, RB548_13295.
* Butanoyl-CoA <=> Crotonoyl-CoA. Butanoyl-CoA + FAD <=> FADH2 + Crotonoyl-CoA (R01175, EC 1.3.8.1, 1.3.8.7). Catalysed by butyryl-CoA dehydrogenase: RB548_22785; acyl-CoA dehydrogenase: RB548_12860.
* alpha-D-Glucose <=> beta-D-Glucose (R01602, EC 5.1.3.3). Catalysed by aldose 1-epimerase: RB548_10995, RB548_17685.
* beta-D-Glucose <=> beta-D-Glucose 6-phosphate. ATP + beta-D-Glucose <=> ADP + beta-D-Glucose 6-phosphate (R01600, EC 2.7.1.2). Catalysed by glucokinase: RB548_19360.
* Apo-[acyl-carrier protein] <=> Acyl-carrier protein. CoA + Apo-[acyl-carrier protein] <=> Adenosine 3',5'-bisphosphate + Acyl-carrier protein (R01625, EC 2.7.8.7). Catalysed by holo-[acyl-carrier protein] synthase: acpS (RB548_04530); enterobactin synthetase component D / holo-[acyl-carrier protein] synthase: RB548_23710.
* alpha-D-Glucose <=> alpha-D-Glucose 6-phosphate. ATP + alpha-D-Glucose <=> ADP + alpha-D-Glucose 6-phosphate (R01786, EC 2.7.1.2). Catalysed by glucokinase: RB548_19360.
* (S)-3-Hydroxybutanoyl-CoA <=> Acetoacetyl-CoA. (S)-3-Hydroxybutanoyl-CoA + NAD+ <=> Acetoacetyl-CoA + NADH + H+ (R01975, EC 1.1.1.35). Catalysed by 3-hydroxyacyl-CoA dehydrogenase / enoyl-CoA hydratase / 3-hydroxybutyryl-CoA epimerase: RB548_00835.
* N-Acetylornithine <=> N-Acetyl-L-glutamate 5-semialdehyde. N-Acetylornithine + 2-Oxoglutarate <=> N-Acetyl-L-glutamate 5-semialdehyde + L-Glutamate (R02283, EC 2.6.1.11). Catalysed by acetylornithine/N-succinyldiaminopimelate aminotransferase: RB548_00745.
* Prunasin <=> Mandelonitrile. Prunasin + H2O <=> Mandelonitrile + D-Glucose (R02558, EC 3.2.1.21). Catalysed by beta-glucosidase: RB548_16210.
* Prunasin <=> Amygdalin. Prunasin + D-Glucose <=> Amygdalin + H2O (R02985, EC 3.2.1.21). Catalysed by beta-glucosidase: RB548_16210.
* (S)-3-Hydroxybutanoyl-CoA <=> Crotonoyl-CoA. (S)-3-Hydroxybutanoyl-CoA <=> Crotonoyl-CoA + H2O (R03026, EC 4.2.1.150, 4.2.1.17). Catalysed by enoyl-CoA hydratase: RB548_20605; short-chain-enoyl-CoA hydratase: RB548_01845, RB548_13030, RB548_18270; 3-hydroxyacyl-CoA dehydrogenase / enoyl-CoA hydratase / 3-hydroxybutyryl-CoA epimerase: RB548_00835.
* (S)-2-Methylbutanoyl-CoA <=> 2-Methylbut-2-enoyl-CoA. (S)-2-Methylbutanoyl-CoA + Acceptor <=> 2-Methylbut-2-enoyl-CoA + Reduced acceptor (R03172, EC 1.3.8.1, 1.3.8.7). Catalysed by butyryl-CoA dehydrogenase: RB548_22785; acyl-CoA dehydrogenase: RB548_12860.
* Links (S)-2-Methylbutanoyl-CoA and CoA. (S)-2-Methylbutanoyl-CoA + Enzyme N6-(dihydrolipoyl)lysine <=> CoA + [Dihydrolipoyllysine-residue (2-methylpropanoyl)transferase] S-(2-methylbutanoyl)dihydrolipoyllysine (R03174, EC 2.3.1.168). Catalysed by 2-oxoisovalerate dehydrogenase E2 component (dihydrolipoyl transacylase): RB548_16430.
* 5-Phosphoribosylamine <=> 5'-Phosphoribosylglycinamide. ATP + 5-Phosphoribosylamine + Glycine <=> ADP + Orthophosphate + 5'-Phosphoribosylglycinamide (R04144, EC 6.3.4.13). Catalysed by phosphoribosylamine---glycine ligase: purD (RB548_02980).
* 5'-Phosphoribosylglycinamide <=> 5'-Phosphoribosyl-N-formylglycinamide. 10-Formyltetrahydrofolate + 5'-Phosphoribosylglycinamide <=> Tetrahydrofolate + 5'-Phosphoribosyl-N-formylglycinamide (R04325, EC 2.1.2.2). Catalysed by phosphoribosylglycinamide formyltransferase 1: purN (RB548_05045).
* 5'-Phosphoribosyl-N-formylglycinamide <=> 2-(Formamido)-N1-(5'-phosphoribosyl)acetamidine. ATP + 5'-Phosphoribosyl-N-formylglycinamide + L-Glutamine + H2O <=> ADP + Orthophosphate + 2-(Formamido)-N1-(5'-phosphoribosyl)acetamidine + L-Glutamate (R04463, EC 6.3.5.3). Catalysed by phosphoribosylformylglycinamidine synthase subunit PurS: purS (RB548_08065); phosphoribosylformylglycinamidine synthase subunit PurQ / glutaminase: purQ; phosphoribosylformylglycinamidine synthase subunit PurL: purL (RB548_08100).
* 2-(Formamido)-N1-(5'-phosphoribosyl)acetamidine <=> Aminoimidazole ribotide. ATP + 2-(Formamido)-N1-(5'-phosphoribosyl)acetamidine <=> ADP + Orthophosphate + Aminoimidazole ribotide (R04208, EC 6.3.3.1). Catalysed by phosphoribosylformylglycinamidine cyclo-ligase: purM (RB548_05050).
* Aminoimidazole ribotide <=> 5-Carboxyamino-1-(5-phospho-D-ribosyl)imidazole. ATP + Aminoimidazole ribotide + HCO3- <=> ADP + Orthophosphate + 5-Carboxyamino-1-(5-phospho-D-ribosyl)imidazole (R07404, EC 6.3.4.18). Catalysed by 5-(carboxyamino)imidazole ribonucleotide synthase: RB548_15635.
* 5-Carboxyamino-1-(5-phospho-D-ribosyl)imidazole <=> 1-(5-Phospho-D-ribosyl)-5-amino-4-imidazolecarboxylate (R07405, EC 5.4.99.18). Catalysed by 5-(carboxyamino)imidazole ribonucleotide mutase: purE (RB548_15630).
* 1-(5-Phospho-D-ribosyl)-5-amino-4-imidazolecarboxylate <=> 1-(5'-Phosphoribosyl)-5-amino-4-(N-succinocarboxamide)-imidazole. ATP + 1-(5-Phospho-D-ribosyl)-5-amino-4-imidazolecarboxylate + L-Aspartate <=> ADP + Orthophosphate + 1-(5'-Phosphoribosyl)-5-amino-4-(N-succinocarboxamide)-imidazole (R04591, EC 6.3.2.6). Catalysed by phosphoribosylaminoimidazole-succinocarboxamide synthase: RB548_08060.
* 1-(5'-Phosphoribosyl)-5-amino-4-(N-succinocarboxamide)-imidazole <=> 1-(5'-Phosphoribosyl)-5-amino-4-imidazolecarboxamide. 1-(5'-Phosphoribosyl)-5-amino-4-(N-succinocarboxamide)-imidazole <=> Fumarate + 1-(5'-Phosphoribosyl)-5-amino-4-imidazolecarboxamide (R04559, EC 4.3.2.2). Catalysed by adenylosuccinate lyase: purB (RB548_08030).
* 1-(5'-Phosphoribosyl)-5-amino-4-imidazolecarboxamide <=> 1-(5'-Phosphoribosyl)-5-formamido-4-imidazolecarboxamide. 10-Formyltetrahydrofolate + 1-(5'-Phosphoribosyl)-5-amino-4-imidazolecarboxamide <=> Tetrahydrofolate + 1-(5'-Phosphoribosyl)-5-formamido-4-imidazolecarboxamide (R04560, EC 2.1.2.3). Catalysed by phosphoribosylaminoimidazolecarboxamide formyltransferase / IMP cyclohydrolase: purH.
* (2S,3S)-3-Hydroxy-2-methylbutanoyl-CoA <=> 2-Methylacetoacetyl-CoA. (2S,3S)-3-Hydroxy-2-methylbutanoyl-CoA + NAD+ <=> 2-Methylacetoacetyl-CoA + NADH + H+ (R04203, EC 1.1.1.35). Catalysed by 3-hydroxyacyl-CoA dehydrogenase / enoyl-CoA hydratase / 3-hydroxybutyryl-CoA epimerase: RB548_00835.
* (2S,3S)-3-Hydroxy-2-methylbutanoyl-CoA <=> 2-Methylbut-2-enoyl-CoA. (2S,3S)-3-Hydroxy-2-methylbutanoyl-CoA <=> 2-Methylbut-2-enoyl-CoA + H2O (R04204, EC 4.2.1.17). Catalysed by enoyl-CoA hydratase: RB548_20605; 3-hydroxyacyl-CoA dehydrogenase / enoyl-CoA hydratase / 3-hydroxybutyryl-CoA epimerase: RB548_00835.
* 2-Octaprenyl-6-methoxy-1,4-benzoquinone <=> 2-Octaprenyl-3-methyl-6-methoxy-1,4-benzoquinone. 2-Octaprenyl-6-methoxy-1,4-benzoquinone + S-Adenosyl-L-methionine <=> 2-Octaprenyl-3-methyl-6-methoxy-1,4-benzoquinone + S-Adenosyl-L-homocysteine (R04990). Catalysed by demethylmenaquinone methyltransferase / 2-methoxy-6-polyprenyl-1,4-benzoquinol methylase: ubiE.
* 2-Octaprenyl-3-methyl-5-hydroxy-6-methoxy-1,4-benzoquinone <=> Ubiquinone-8. 2-Octaprenyl-3-methyl-5-hydroxy-6-methoxy-1,4-benzoquinone + S-Adenosyl-L-methionine <=> Ubiquinone-8 + S-Adenosyl-L-homocysteine (R05614, EC 2.1.1.64). Catalysed by 2-polyprenyl-6-hydroxyphenyl methylase / 3-demethylubiquinone-9 3-methyltransferase: ubiG.
* 3,5-Dihydroxy-phenylglycine <=> 3,5-Dihydroxyphenylglyoxylate. 3,5-Dihydroxy-phenylglycine + 2-Oxoglutarate <=> 3,5-Dihydroxyphenylglyoxylate + L-Glutamate (R06634, EC 2.6.1.103). Catalysed by (S)-3,5-dihydroxyphenylglycine transaminase: RB548_22030.
* dTDP-6-deoxy-beta-L-talose <=> dTDP-L-rhamnose (R10279, EC 5.1.3.25). Catalysed by dTDP-L-rhamnose 4-epimerase: RB548_31020.
* UDP-glucose <=> D-Glucose 1-phosphate. UTP + D-Glucose 1-phosphate <=> Diphosphate + UDP-glucose (R00289, EC 2.7.7.9). Catalysed by UTP--glucose-1-phosphate uridylyltransferase: galU (RB548_15760), RB548_27370.
* D-Fructose <=> D-Fructose 6-phosphate. ATP + D-Fructose <=> ADP + D-Fructose 6-phosphate (R00760, EC 2.7.1.4). Catalysed by fructokinase: RB548_00610, RB548_16825.
* Sucrose <=> D-Fructose. Sucrose + H2O <=> D-Fructose + D-Glucose (R00801, EC 3.2.1.20, 3.2.1.26). Catalysed by alpha-glucosidase: RB548_01630, RB548_13675; beta-fructofuranosidase: RB548_23395.
* UDP-glucose <=> alpha,alpha'-Trehalose 6-phosphate. UDP-glucose + alpha-D-Glucose 6-phosphate <=> UDP + alpha,alpha'-Trehalose 6-phosphate (R02737, EC 2.4.1.15). Catalysed by trehalose 6-phosphate synthase: otsA (RB548_26630).
* alpha,alpha'-Trehalose 6-phosphate <=> alpha,alpha-Trehalose. alpha,alpha'-Trehalose 6-phosphate + H2O <=> alpha,alpha-Trehalose + Orthophosphate (R02778, EC 3.1.3.12). Catalysed by trehalose 6-phosphate phosphatase: otsB (RB548_26625).
* Links UDP-glucose and UDP-6-sulfoquinovose. UDP-glucose + Sulfite <=> UDP-6-sulfoquinovose + H2O (R05775, EC 3.13.1.1). Catalysed by UDP-sulfoquinovose synthase: RB548_15415.
* (S)-3-Methyl-2-oxopentanoic acid + Enzyme N6-(lipoyl)lysine <=> [Dihydrolipoyllysine-residue (2-methylpropanoyl)transferase] S-(2-methylbutanoyl)dihydrolipoyllysine + CO2 (R04225, EC 1.2.4.4). Catalysed by 2-oxoisovalerate dehydrogenase E1 component subunit alpha: RB548_16420; 2-oxoisovalerate dehydrogenase E1 component subunit beta: RB548_16425.
* Prephytoene diphosphate <=> all-trans-Phytoene + Diphosphate (R07270, EC 2.5.1.32). Catalysed by 15-cis-phytoene synthase: RB548_06895.
* Enzyme N6-(dihydrolipoyl)lysine + NAD+ <=> Enzyme N6-(lipoyl)lysine + NADH + H+ (R07618, EC 1.8.1.4). Catalysed by dihydrolipoyl dehydrogenase: lpdA.

Other genes on the map
* ppdK (RB548_03390): (GenBank) pyruvate, phosphate dikinase [K01006; EC 2.7.9.1]
* plsX (RB548_05245): (GenBank) phosphate acyltransferase PlsX [K03621; EC 2.3.1.274]
* RB548_31950: SCP2 sterol-binding domain-containing protein [K24843]

Modules complete in this genome
* Valine/isoleucine biosynthesis, pyruvate => valine / 2-oxobutanoate => isoleucine (M00019)
* Cysteine biosynthesis, serine => cysteine (M00021)
* Shikimate pathway, phosphoenolpyruvate + erythrose-4P => chorismate (M00022)
* Tryptophan biosynthesis, chorismate => tryptophan (M00023)
* Phenylalanine biosynthesis, chorismate => phenylpyruvate => phenylalanine (M00024)
* Histidine biosynthesis, PRPP => histidine (M00026)
* Tyrosine biosynthesis, chorismate => arogenate => tyrosine (M00040)
* Glyoxylate cycle (M00012)
* Pantothenate biosynthesis, valine/L-aspartate => pantothenate (M00119)
* Threonine biosynthesis, aspartate => homoserine => threonine (M00018)
* Trehalose biosynthesis, D-glucose-1P => trehalose (M00565)
* Leucine biosynthesis, 2-oxoisovalerate => 2-oxoisocaproate (M00432)
* dTDP-L-Rha biosynthesis, Glc-1P => dTDP-L-Rha (M00793)
